One subsystem of Staphylococcus aureus subsp. aureus N315 (4less/SysBioProject), a genome-scale metabolic model of Staphylococcus aureus subsp. aureus N315: 17 reactions and 20 genes.

- D-Erythrose 4-phosphate + H2O + Phosphoenolpyruvate => 2-Dehydro-3-deoxy-D-arabino-heptonate 7-phosphate + Phosphate in the cytosol. 3-deoxy-D-arabino-heptulosonate 7-phosphate synthetase (EC 2.5.1.54), encoded by SA_RS08790.
- 2-Dehydro-3-deoxy-D-arabino-heptonate 7-phosphate => 3-Dehydroquinate + Phosphate in the cytosol. 3-dehydroquinate synthase (EC 4.2.3.4), encoded by SA_RS07345.
- 3-Dehydroquinate <=> 3-Dehydroshikimate + H2O in the cytosol. 3-dehydroquinate dehydratase, irreversible (EC 4.2.1.10), encoded by SA_RS04310.
- 3-Dehydroshikimate + H+ + Nicotinamide adenine dinucleotide phosphate - reduced <=> Nicotinamide adenine dinucleotide phosphate + Shikimate in the cytosol. Shikimate dehydrogenase (EC 1.1.1.25, 1.1.1.282), encoded by SA_RS08035.
- ATP + Shikimate => ADP + H+ + Shikimate 5-phosphate in the cytosol. Shikimate kinase (EC 2.7.1.71), encoded by SA_RS07740.
- Phosphoenolpyruvate + Shikimate 5-phosphate <=> 5-O-(1-Carboxyvinyl)-3-phosphoshikimate + Phosphate in the cytosol. 3-phosphoshikimate 1-carboxyvinyltransferase (EC 2.5.1.19), encoded by SA_RS07340.
- 5-O-(1-Carboxyvinyl)-3-phosphoshikimate => Chorismate + Phosphate in the cytosol. Chorismate synthase (EC 4.2.3.5), encoded by SA_RS07350.
- Chorismate + L-Glutamine => Anthranilate + L-Glutamate + H+ + Pyruvate in the cytosol. Anthranilate synthase (EC 4.1.3.27), encoded by SA_RS06820 and (SA_RS03805 or SA_RS06825).
- Anthranilate + 5-Phospho-alpha-D-ribose 1-diphosphate => Diphosphate + N-(5-Phospho-D-ribosyl)anthranilate in the cytosol. Anthranilate phosphoribosyltransferase (EC 2.4.2.18), encoded by SA_RS06830.
- N-(5-Phospho-D-ribosyl)anthranilate <=> 1-(2-Carboxyphenylamino)-1-deoxy-D-ribulose 5-phosphate in the cytosol. Phosphoribosylanthranilate isomerase (irreversible) (EC 5.3.1.24), encoded by SA_RS06840.
- 1-(2-Carboxyphenylamino)-1-deoxy-D-ribulose 5-phosphate + H+ => C'-(3-Indolyl)-glycerol 3-phosphate + CO2 + H2O in the cytosol. Indole-3-glycerol-phosphate synthase (EC 4.1.1.48), encoded by SA_RS06835.
- C'-(3-Indolyl)-glycerol 3-phosphate + L-Serine => Glyceraldehyde 3-phosphate + H2O + L-Tryptophan in the cytosol. Tryptophan synthase (indoleglycerol phosphate) (EC 4.2.1.20), encoded by SA_RS06850 and SA_RS06845.
- 2-Oxoglutarate + L-Phenylalanine <=> L-Glutamate + Phenylpyruvate in the cytosol. Phenylalanine transaminase (EC 2.6.1.1, 2.6.1.5, 2.6.1.57), encoded by SA_RS03865 or SA_RS14135.
- Chorismate => Prephenate in the cytosol. Chorismate mutase (EC 5.4.99.5), encoded by SA_RS08790.
- Nicotinamide adenine dinucleotide + Prephenate => 3-(4-Hydroxyphenyl)pyruvate + CO2 + Nicotinamide adenine dinucleotide - reduced in the cytosol. Prephenate dehydrogenase (EC 1.3.1.12), encoded by SA_RS06810.
- H+ + Prephenate => CO2 + H2O + Phenylpyruvate in the cytosol. Prephenate dehydratase (EC 4.2.1.51, 4.2.1.91), encoded by SA_RS09935.
- Acetyl-CoA + L-Serine <=> O-Acetyl-L-serine + Coenzyme A in the cytosol. Serine O-acetyltransferase (EC 2.3.1.30), encoded by SA_RS02865.

Genes: SA_RS06830, SA_RS06820, SA_RS03805, SA_RS06825, SA_RS08790, SA_RS07350, SA_RS04310, SA_RS07345, SA_RS06835, SA_RS03865, SA_RS14135, SA_RS06810, SA_RS09935, SA_RS06840, SA_RS07340, SA_RS02865, SA_RS08035, SA_RS07740, SA_RS06850, SA_RS06845

Subsystem: Tyrosine, Tryptophan, and Phenylalanine Metabolism